. (ModelSEED/MicrobiomeNotebooks): Pentose and glucuronate interconversions
Organism: Alistipes finegoldii DSM 17242
6 reactions and 5 genes.
The model file names no subsystems; reactions are grouped by the subsystem or pathway that their identifiers have in BiGG, VMH, KEGG or MetaCyc, so a group may be only a fragment of its pathway.

1. ATP:D-ribulose 5-phosphotransferase, EC 2.7.1.16, 2.7.1.47
   ATP + D-Ribulose => ADP + H+ + D-Ribulose5-phosphate  (cytosol)
   Genes: LHJMMB_08650

2. D-xylose aldose-ketose-isomerase, EC 5.3.1.5
   Xylose <=> D-Lyxulose  (cytosol)
   Genes: LHJMMB_13195

3. ATP:D-xylulose 5-phosphotransferase, EC 2.7.1.17
   ATP + D-Lyxulose => ADP + H+ + D-Xylulose5-phosphate  (cytosol)
   Genes: LHJMMB_13200

4. UTP:alpha-D-glucose-1-phosphate uridylyltransferase, EC 2.7.7.9
   UTP + Glucose-1-phosphate => PPi + UDP-glucose  (cytosol)
   Genes: LHJMMB_14295

5. UDP-glucose:NAD+ 6-oxidoreductase, EC 1.1.1.22
   H2O + 2 NAD + UDP-glucose <=> 2 NADH + 3 H+ + UDPglucuronate  (cytosol)
   Genes: LHJMMB_01570

6. ATP:L-ribulose 5-phosphotransferase, EC 2.7.1.16
   ATP + L-Ribulose => ADP + H+ + L-ribulose-5-phosphate  (cytosol)
   Genes: LHJMMB_08650

Genes: LHJMMB_01570, LHJMMB_13200, LHJMMB_08650, LHJMMB_13195, LHJMMB_14295